EL (cumbof/muODE): trehalose biosynthesis I
Organism: an organism or community that the file does not name
3 reactions and 1 gene.

1. UDPglucose:D-glucose-6-phosphate 1-alpha-D-glucosyltransferase, EC 2.4.1.15
   UDP-glucose + D-glucose-6-phosphate <=> UDP + Trehalose 6-phosphate  (cytosol)
   Genes: CP001726_1_1964

2. UDP-glucose:D-glucose-6-phosphate 1-alpha-D-glucosyltransferase, EC 2.4.1.15
   UDP-glucose + beta-D-Glucose 6-phosphate <=> UDP + Trehalose 6-phosphate  (cytosol)
   Genes: CP001726_1_1964

3. UDPglucose:D-glucose-6-phosphate 1-alpha-D-glucosyltransferase, EC 2.4.1.15
   UDP-glucose + 6-O-phosphonato-alpha-D-glucopyranose <=> UDP + Trehalose 6-phosphate  (cytosol)
   Genes: CP001726_1_1964